Pathway: Biosynthesis of cofactors - Novosphingobium sp. THN1
KEGG pathway not01240
Organism: Novosphingobium sp. THN1 (Prokaryotes > Bacteria > Alphaproteobacteria > Novosphingobium)
The steps and any description are KEGG's general ones. This genome's genes are matched to them by orthology.
Only part of this genome's gene assignments is listed here.
Class: Pathway map

Coenzyme A biosynthesis, pantothenate => CoA (module M00120, complete in this genome)
1. Pantothenate => D-4'-Phosphopantothenate. ATP + Pantothenate <=> ADP + D-4'-Phosphopantothenate (R03018, EC 2.7.1.33). Catalysed by type III pantothenate kinase: C7W88_14405.
2. D-4'-Phosphopantothenate => (R)-4'-Phosphopantothenoyl-L-cysteine. CTP + D-4'-Phosphopantothenate + L-Cysteine <=> CMP + Diphosphate + (R)-4'-Phosphopantothenoyl-L-cysteine (R04231, EC 6.3.2.5). Catalysed by phosphopantothenoylcysteine decarboxylase / phosphopantothenate---cysteine ligase: coaBC (C7W88_07250).
3. (R)-4'-Phosphopantothenoyl-L-cysteine => Pantetheine 4'-phosphate. (R)-4'-Phosphopantothenoyl-L-cysteine <=> Pantetheine 4'-phosphate + CO2 (R03269, EC 4.1.1.36). Catalysed by phosphopantothenoylcysteine decarboxylase / phosphopantothenate---cysteine ligase: coaBC.
4. Pantetheine 4'-phosphate => Dephospho-CoA. ATP + Pantetheine 4'-phosphate <=> Diphosphate + Dephospho-CoA (R03035, EC 2.7.7.3). Catalysed by pantetheine-phosphate adenylyltransferase: C7W88_14230.
5. Dephospho-CoA => CoA. ATP + Dephospho-CoA <=> ADP + CoA (R00130, EC 2.7.1.24). Catalysed by dephospho-CoA kinase: C7W88_05560.

Biotin biosynthesis, pimeloyl-ACP/CoA => biotin (module M00123, complete in this genome)
1. Pimeloyl-[acyl-carrier protein] => 8-Amino-7-oxononanoate. Pimeloyl-[acyl-carrier protein] + L-Alanine <=> 8-Amino-7-oxononanoate + Acyl-carrier protein + CO2 (R10124, EC 2.3.1.47). Catalysed by 8-amino-7-oxononanoate synthase: C7W88_01985, C7W88_06925.
2. New starting compound: Pimeloyl-CoA => 8-Amino-7-oxononanoate. Pimeloyl-CoA + L-Alanine <=> 8-Amino-7-oxononanoate + CoA + CO2 (R03210, EC 2.3.1.47). Catalysed by 8-amino-7-oxononanoate synthase: C7W88_01985, C7W88_06925.
3. 8-Amino-7-oxononanoate => 7,8-Diaminononanoate. S-Adenosyl-L-methionine + 8-Amino-7-oxononanoate <=> S-Adenosyl-4-methylthio-2-oxobutanoate + 7,8-Diaminononanoate (R03231, EC 2.6.1.62). Catalysed by adenosylmethionine---8-amino-7-oxononanoate aminotransferase: C7W88_09340.
4. 7,8-Diaminononanoate => Dethiobiotin. ATP + 7,8-Diaminononanoate + CO2 <=> ADP + Orthophosphate + Dethiobiotin (R03182, EC 6.3.3.3). Catalysed by dethiobiotin synthetase: C7W88_06930.
5. Dethiobiotin => Biotin. Dethiobiotin + Sulfur donor + 2 S-Adenosyl-L-methionine + 2 e- + 2 H+ <=> Biotin + 2 L-Methionine + 2 5'-Deoxyadenosine (R01078, EC 2.8.1.6). Catalysed by biotin synthase: bioB (C7W88_06920).

Adenine ribonucleotide biosynthesis, IMP => ADP,ATP (module M00049, complete in this genome)
1. IMP => N6-(1,2-Dicarboxyethyl)-AMP. GTP + IMP + L-Aspartate <=> GDP + Orthophosphate + N6-(1,2-Dicarboxyethyl)-AMP (R01135, EC 6.3.4.4). Catalysed by adenylosuccinate synthase: C7W88_01775.
2. N6-(1,2-Dicarboxyethyl)-AMP => AMP. N6-(1,2-Dicarboxyethyl)-AMP <=> Fumarate + AMP (R01083, EC 4.3.2.2). Catalysed by adenylosuccinate lyase: C7W88_09145.
3. AMP => ADP. ATP + AMP <=> 2 ADP (R00127, EC 2.7.4.3). Catalysed by adenylate kinase: C7W88_08955.
4. ADP => ATP. ATP + NDP <=> ADP + Nucleoside triphosphate (R00331, EC 2.7.4.6). Catalysed by nucleoside-diphosphate kinase: C7W88_01625.

Lipoic acid biosynthesis, plants and bacteria, octanoyl-ACP => dihydrolipoyl-E2/H (module M00881, complete in this genome)
1. Octanoyl-[acp] => [Lipoyl-carrier protein E2]-N6-octanoyl-L-lysine. Octanoyl-[acp] + Lipoyl-carrier protein E2 <=> [Lipoyl-carrier protein E2]-N6-octanoyl-L-lysine + Acyl-carrier protein (R12427, EC 2.3.1.181). Catalysed by lipoyl(octanoyl) transferase: C7W88_05665.
2. [Lipoyl-carrier protein E2]-N6-octanoyl-L-lysine => Enzyme N6-(dihydrolipoyl)lysine. [Lipoyl-carrier protein E2]-N6-octanoyl-L-lysine + [Fe-S] cluster scaffold protein carrying a [4Fe-4S]2+ cluster + 2 S-Adenosyl-L-methionine + 2 Reduced [2Fe-2S] ferredoxin + 8 H+ <=> Enzyme N6-(dihydrolipoyl)lysine + [Fe-S] cluster scaffold protein + 2 Hydrogen sulfide + 4 Fe2+ + 2 L-Methionine + 2 5'-Deoxyadenosine + 2 Oxidized [2Fe-2S] ferredoxin (R12423, EC 2.8.1.8). Catalysed by lipoyl synthase: lipA (C7W88_13405).
3. From the substrate of step 1: Octanoyl-[acp] => [Glycine cleavage system H]-N6-octanoyl-L-lysine. Octanoyl-[acp] + Glycine cleavage system H <=> [Glycine cleavage system H]-N6-octanoyl-L-lysine + Acyl-carrier protein (R12428, EC 2.3.1.181). Catalysed by lipoyl(octanoyl) transferase: C7W88_05665.
4. [Glycine cleavage system H]-N6-octanoyl-L-lysine => Dihydrolipoylprotein. [Glycine cleavage system H]-N6-octanoyl-L-lysine + [Fe-S] cluster scaffold protein carrying a [4Fe-4S]2+ cluster + 2 S-Adenosyl-L-methionine + 2 Reduced [2Fe-2S] ferredoxin + 8 H+ <=> Dihydrolipoylprotein + [Fe-S] cluster scaffold protein + 2 Hydrogen sulfide + 4 Fe2+ + 2 L-Methionine + 2 5'-Deoxyadenosine + 2 Oxidized [2Fe-2S] ferredoxin (R12424, EC 2.8.1.8). Catalysed by lipoyl synthase: lipA.

Glutathione biosynthesis, glutamate => glutathione (module M00118, complete in this genome)
1. L-Glutamate => gamma-L-Glutamyl-L-cysteine. ATP + L-Glutamate + L-Cysteine <=> ADP + Orthophosphate + gamma-L-Glutamyl-L-cysteine (R00894, EC 6.3.2.2). Catalysed by glutamate---cysteine ligase: C7W88_01355.
2. gamma-L-Glutamyl-L-cysteine => Glutathione. ATP + gamma-L-Glutamyl-L-cysteine + Glycine <=> ADP + Orthophosphate + Glutathione (R00497, EC 6.3.2.3). Catalysed by glutathione synthase: C7W88_13745.

Riboflavin biosynthesis, plants and bacteria, GTP => riboflavin/FMN/FAD (module M00125, partly present)
1. GTP => 2,5-Diamino-6-(5-phospho-D-ribosylamino)pyrimidin-4(3H)-one. GTP + 4 H2O <=> Formate + 2,5-Diamino-6-(5-phospho-D-ribosylamino)pyrimidin-4(3H)-one + 2 Orthophosphate (R00425, EC 3.5.4.25). Catalysed by GTP cyclohydrolase II: ribA (C7W88_03980); 3,4-dihydroxy 2-butanone 4-phosphate synthase / GTP cyclohydrolase II: ribB (C7W88_21100).
2. 2,5-Diamino-6-(5-phospho-D-ribosylamino)pyrimidin-4(3H)-one => 5-Amino-6-(5'-phosphoribosylamino)uracil. 2,5-Diamino-6-(5-phospho-D-ribosylamino)pyrimidin-4(3H)-one + H2O <=> 5-Amino-6-(5'-phosphoribosylamino)uracil + Ammonia (R03459, EC 3.5.4.26). Catalysed by diaminohydroxyphosphoribosylaminopyrimidine deaminase / 5-amino-6-(5-phosphoribosylamino)uracil reductase: ribD (C7W88_07730).
3. 5-Amino-6-(5'-phosphoribosylamino)uracil => 5-Amino-6-(5'-phospho-D-ribitylamino)uracil. 5-Amino-6-(5'-phospho-D-ribitylamino)uracil + NADP+ <=> 5-Amino-6-(5'-phosphoribosylamino)uracil + NADPH + H+ (R03458, EC 1.1.1.193). Catalysed by diaminohydroxyphosphoribosylaminopyrimidine deaminase / 5-amino-6-(5-phosphoribosylamino)uracil reductase: ribD.
4. 5-Amino-6-(5'-phospho-D-ribitylamino)uracil => 5-Amino-6-(1-D-ribitylamino)uracil. Reaction R07280.
5. New starting compound: D-Ribulose 5-phosphate => L-3,4-Dihydroxybutan-2-one 4-phosphate. D-Ribulose 5-phosphate <=> L-3,4-Dihydroxybutan-2-one 4-phosphate + Formate (R07281, EC 4.1.99.12). Catalysed by 3,4-dihydroxy 2-butanone 4-phosphate synthase / GTP cyclohydrolase II: ribB.
6. 5-Amino-6-(1-D-ribitylamino)uracil + L-3,4-Dihydroxybutan-2-one 4-phosphate => 6,7-Dimethyl-8-(D-ribityl)lumazine. 5-Amino-6-(1-D-ribitylamino)uracil + L-3,4-Dihydroxybutan-2-one 4-phosphate <=> 6,7-Dimethyl-8-(D-ribityl)lumazine + 2 H2O + Orthophosphate (R04457, EC 2.5.1.78). Catalysed by 6,7-dimethyl-8-ribityllumazine synthase: C7W88_14050.
7. 6,7-Dimethyl-8-(D-ribityl)lumazine => Riboflavin. 2 6,7-Dimethyl-8-(D-ribityl)lumazine <=> Riboflavin + 5-Amino-6-(1-D-ribitylamino)uracil (R00066, EC 2.5.1.9). Catalysed by riboflavin synthase: C7W88_07725.
8. Riboflavin => FMN. ATP + Riboflavin <=> ADP + FMN (R00549, EC 2.7.1.26). Catalysed by riboflavin kinase / FMN adenylyltransferase: C7W88_04065.
9. FMN => FAD. ATP + FMN <=> Diphosphate + FAD (R00161, EC 2.7.7.2). Catalysed by riboflavin kinase / FMN adenylyltransferase: C7W88_04065.

Heme biosynthesis, plants and bacteria, glutamate => heme (module M00121, partly present)
1. L-Glutamate => L-Glutamyl-tRNA(Glu). tRNA(Glu) + L-Glutamate + ATP <=> L-Glutamyl-tRNA(Glu) + Diphosphate + AMP (R05578, EC 6.1.1.17). Catalysed by glutamyl-tRNA synthetase: C7W88_13470.
2. L-Glutamyl-tRNA(Glu) => (S)-4-Amino-5-oxopentanoate. Reaction R04109.
3. (S)-4-Amino-5-oxopentanoate => 5-Aminolevulinate. 5-Aminolevulinate <=> (S)-4-Amino-5-oxopentanoate (R02272, EC 5.4.3.8). Catalysed by glutamate-1-semialdehyde 2,1-aminomutase: C7W88_16080.
4. 5-Aminolevulinate => Porphobilinogen. Reaction R00036.
5. Porphobilinogen => Hydroxymethylbilane. 4 Porphobilinogen + H2O <=> Hydroxymethylbilane + 4 Ammonia (R00084, EC 2.5.1.61). Catalysed by hydroxymethylbilane synthase: C7W88_02855.
6. Hydroxymethylbilane => Uroporphyrinogen III. Hydroxymethylbilane <=> Uroporphyrinogen III + H2O (R03165, EC 4.2.1.75). Catalysed by uroporphyrinogen-III synthase: C7W88_02860.
7. Uroporphyrinogen III => Coproporphyrinogen III. Uroporphyrinogen III <=> Coproporphyrinogen III + 4 CO2 (R03197, EC 4.1.1.37). Catalysed by uroporphyrinogen decarboxylase: C7W88_05540, C7W88_16640.
8. Coproporphyrinogen III => Protoporphyrinogen IX. Coproporphyrinogen III + Oxygen <=> Protoporphyrinogen IX + 2 CO2 + 2 H2O (R03220, EC 1.3.3.3). Catalysed by coproporphyrinogen III oxidase: C7W88_15525. Alternatively: Coproporphyrinogen III + 2 S-Adenosyl-L-methionine <=> Protoporphyrinogen IX + 2 CO2 + 2 L-Methionine + 2 5'-Deoxyadenosine (R06895, EC 1.3.98.3). Catalysed by oxygen-independent coproporphyrinogen III oxidase: hemN (C7W88_15225).
9. Protoporphyrinogen IX => Protoporphyrin. Reaction R03222 or R09489 or R12605.
10. Protoporphyrin => Heme. Protoporphyrin + Fe2+ <=> Heme + 2 H+ (R00310, EC 4.98.1.1). Catalysed by protoporphyrin/coproporphyrin ferrochelatase: C7W88_06520.

Pimeloyl-ACP biosynthesis, BioC-BioH pathway, malonyl-ACP => pimeloyl-ACP (module M00572, partly present)
1. Malonyl-[acyl-carrier protein] => Malonyl-[acp] methyl ester. Reaction R09543.
2. Malonyl-[acp] methyl ester => 3-Ketoglutaryl-[acp] methyl ester. Malonyl-[acp] methyl ester + Malonyl-[acyl-carrier protein] <=> 3-Ketoglutaryl-[acp] methyl ester + CO2 + Acyl-carrier protein (R10115, EC 2.3.1.179). Catalysed by 3-oxoacyl-[acyl-carrier-protein] synthase II: fabF (C7W88_09325).
3. 3-Ketoglutaryl-[acp] methyl ester => 3-Hydroxyglutaryl-[acp] methyl ester. 3-Ketoglutaryl-[acp] methyl ester + NADPH + H+ <=> 3-Hydroxyglutaryl-[acp] methyl ester + NADP+ (R10116, EC 1.1.1.100). Catalysed by 3-oxoacyl-[acyl-carrier protein] reductase: C7W88_18055, C7W88_20230, C7W88_20645, C7W88_20815, C7W88_21025.
4. 3-Hydroxyglutaryl-[acp] methyl ester => Enoylglutaryl-[acp] methyl ester. 3-Hydroxyglutaryl-[acp] methyl ester <=> Enoylglutaryl-[acp] methyl ester + H2O (R10117, EC 4.2.1.59). Catalysed by 3-hydroxyacyl-[acyl-carrier-protein] dehydratase: fabZ (C7W88_10345).
5. Enoylglutaryl-[acp] methyl ester => Glutaryl-[acp] methyl ester. Enoylglutaryl-[acp] methyl ester + NADPH + H+ <=> Glutaryl-[acp] methyl ester + NADP+ (R10118, EC 1.3.1.10). Catalysed by enoyl-[acyl-carrier protein] reductase I: C7W88_05890.
6. Glutaryl-[acp] methyl ester => 3-Ketopimeloyl-[acp] methyl ester. Glutaryl-[acp] methyl ester + Malonyl-[acyl-carrier protein] <=> 3-Ketopimeloyl-[acp] methyl ester + CO2 + Acyl-carrier protein (R10119, EC 2.3.1.179). Catalysed by 3-oxoacyl-[acyl-carrier-protein] synthase II: fabF.
7. 3-Ketopimeloyl-[acp] methyl ester => 3-Hydroxypimeloyl-[acp] methyl ester. 3-Ketopimeloyl-[acp] methyl ester + NADPH + H+ <=> 3-Hydroxypimeloyl-[acp] methyl ester + NADP+ (R10120, EC 1.1.1.100). Catalysed by 3-oxoacyl-[acyl-carrier protein] reductase: C7W88_18055, C7W88_20230, C7W88_20645, C7W88_20815, C7W88_21025.
8. 3-Hydroxypimeloyl-[acp] methyl ester => Enoylpimeloyl-[acp] methyl ester. 3-Hydroxypimeloyl-[acp] methyl ester <=> Enoylpimeloyl-[acp] methyl ester + H2O (R10121, EC 4.2.1.59). Catalysed by 3-hydroxyacyl-[acyl-carrier-protein] dehydratase: fabZ.
9. Enoylpimeloyl-[acp] methyl ester => Pimeloyl-[acyl-carrier protein] methyl ester. Enoylpimeloyl-[acp] methyl ester + NADPH + H+ <=> Pimeloyl-[acyl-carrier protein] methyl ester + NADP+ (R10122, EC 1.3.1.10). Catalysed by enoyl-[acyl-carrier protein] reductase I: C7W88_05890.
10. Pimeloyl-[acyl-carrier protein] methyl ester => Pimeloyl-[acyl-carrier protein]. Reaction R09725.

De novo pyrimidine biosynthesis, glutamine (+ PRPP) => UMP (module M00051, partly present)
1. L-Glutamine => Carbamoyl phosphate. 2 ATP + L-Glutamine + HCO3- + H2O <=> 2 ADP + Orthophosphate + L-Glutamate + Carbamoyl phosphate (R00575, EC 6.3.5.5). Catalysed by carbamoyl-phosphate synthase large subunit: C7W88_14120; carbamoyl-phosphate synthase small subunit: C7W88_14130.
2. Carbamoyl phosphate => N-Carbamoyl-L-aspartate. Carbamoyl phosphate + L-Aspartate <=> Orthophosphate + N-Carbamoyl-L-aspartate (R01397, EC 2.1.3.2). Catalysed by aspartate carbamoyltransferase catalytic subunit: pyrB (C7W88_02410).
3. N-Carbamoyl-L-aspartate => (S)-Dihydroorotate. (S)-Dihydroorotate + H2O <=> N-Carbamoyl-L-aspartate (R01993, EC 3.5.2.3). Catalysed by dihydroorotase: C7W88_02415.
4. (S)-Dihydroorotate => Orotate. (S)-Dihydroorotate + Quinone <=> Orotate + Hydroquinone (R01868, EC 1.3.5.2). Catalysed by dihydroorotate dehydrogenase: C7W88_05135.
5. Orotate + 5-Phospho-alpha-D-ribose 1-diphosphate => Orotidine 5'-phosphate. Orotidine 5'-phosphate + Diphosphate <=> Orotate + 5-Phospho-alpha-D-ribose 1-diphosphate (R01870, EC 2.4.2.10). Catalysed by orotate phosphoribosyltransferase: C7W88_01530.
6. Orotidine 5'-phosphate => UMP. Orotidine 5'-phosphate <=> UMP + CO2 (R00965, EC 4.1.1.23). Catalysed by orotidine-5'-phosphate decarboxylase: C7W88_09135.

Siroheme biosynthesis, glutamyl-tRNA => siroheme (module M00846, partly present)
1. L-Glutamyl-tRNA(Glu) => (S)-4-Amino-5-oxopentanoate. Reaction R04109.
2. (S)-4-Amino-5-oxopentanoate => 5-Aminolevulinate. Reaction R02272 (C7W88_16080), as in step 3 of module M00121.
3. 5-Aminolevulinate => Porphobilinogen. Reaction R00036.
4. Porphobilinogen => Hydroxymethylbilane. Reaction R00084 (C7W88_02855), as in step 5 of module M00121.
5. Hydroxymethylbilane => Uroporphyrinogen III. Reaction R03165 (C7W88_02860), as in step 6 of module M00121.
6. Uroporphyrinogen III => Precorrin 2. 2 S-Adenosyl-L-methionine + Uroporphyrinogen III <=> 2 S-Adenosyl-L-homocysteine + Precorrin 2 (R03194, EC 2.1.1.107). Catalysed by uroporphyrin-III C-methyltransferase / precorrin-2 dehydrogenase / sirohydrochlorin ferrochelatase: C7W88_03330; uroporphyrin-III C-methyltransferase: cobA (C7W88_15165), cobA (C7W88_17785).
7. Precorrin 2 => Sirohydrochlorin. Precorrin 2 + NAD+ <=> Sirohydrochlorin + NADH + H+ (R03947, EC 1.3.1.76). Catalysed by uroporphyrin-III C-methyltransferase / precorrin-2 dehydrogenase / sirohydrochlorin ferrochelatase: C7W88_03330.
8. Sirohydrochlorin => Siroheme. Siroheme + 2 H+ <=> Fe2+ + Sirohydrochlorin (R02864, EC 4.99.1.4). Catalysed by uroporphyrin-III C-methyltransferase / precorrin-2 dehydrogenase / sirohydrochlorin ferrochelatase: C7W88_03330.

Thiamine biosynthesis, prokaryotes, AIR (+ DXP/tyrosine) => TMP/TPP (module M00127, partly present)
1. Sulfur-carrier protein => Adenylyl-[sulfur-carrier protein]. Reaction R07459.
2. Adenylyl-[sulfur-carrier protein] => Thiocarboxy-[sulfur-carrier protein]. Reaction R07461.
3. New starting compound: L-Tyrosine => Iminoglycine. Reaction R10246.
4. 1-Deoxy-D-xylulose 5-phosphate + Iminoglycine + Thiocarboxy-[sulfur-carrier protein] => 2-[(2R,5Z)-2-Carboxy-4-methylthiazol-5(2H)-ylidene]ethyl phosphate. 1-Deoxy-D-xylulose 5-phosphate + Iminoglycine + Thiocarboxy-[sulfur-carrier protein] <=> 2-[(2R,5Z)-2-Carboxy-4-methylthiazol-5(2H)-ylidene]ethyl phosphate + Sulfur-carrier protein + 2 H2O (R10247, EC 2.8.1.10). Catalysed by thiazole synthase: thiS (C7W88_04250).
5. 2-[(2R,5Z)-2-Carboxy-4-methylthiazol-5(2H)-ylidene]ethyl phosphate => 2-(2-Carboxy-4-methylthiazol-5-yl)ethyl phosphate. Reaction R09977.
6. New starting compound: Aminoimidazole ribotide => 4-Amino-2-methyl-5-(phosphooxymethyl)pyrimidine. Aminoimidazole ribotide + S-Adenosyl-L-methionine <=> 4-Amino-2-methyl-5-(phosphooxymethyl)pyrimidine + 5'-Deoxyadenosine + L-Methionine + Formate + CO (R03472, EC 4.1.99.17). Catalysed by phosphomethylpyrimidine synthase: C7W88_11920.
7. 4-Amino-2-methyl-5-(phosphooxymethyl)pyrimidine => 4-Amino-5-hydroxymethyl-2-methylpyrimidine diphosphate. ATP + 4-Amino-2-methyl-5-(phosphooxymethyl)pyrimidine <=> ADP + 4-Amino-5-hydroxymethyl-2-methylpyrimidine diphosphate (R04509, EC 2.7.4.7). Catalysed by hydroxymethylpyrimidine/phosphomethylpyrimidine kinase: thiD (C7W88_03760).
8. 4-Amino-5-hydroxymethyl-2-methylpyrimidine diphosphate + 2-(2-Carboxy-4-methylthiazol-5-yl)ethyl phosphate => Thiamin monophosphate. 4-Amino-5-hydroxymethyl-2-methylpyrimidine diphosphate + 2-(2-Carboxy-4-methylthiazol-5-yl)ethyl phosphate <=> Thiamin monophosphate + Diphosphate + CO2 (R10712, EC 2.5.1.3). Catalysed by thiamine-phosphate pyrophosphorylase: C7W88_06905, C7W88_13185.
9. Thiamin monophosphate => Thiamin diphosphate. ATP + Thiamin monophosphate <=> ADP + Thiamin diphosphate (R00617, EC 2.7.4.16). Catalysed by thiamine-monophosphate kinase: thiL (C7W88_00770).

Pantothenate biosynthesis, valine/L-aspartate => pantothenate (module M00119, partly present)
1. L-Valine <=> 3-Methyl-2-oxobutanoic acid. L-Valine + 2-Oxoglutarate <=> 3-Methyl-2-oxobutanoic acid + L-Glutamate (R01214, EC 2.6.1.42). Catalysed by branched-chain amino acid aminotransferase: C7W88_03310.
2. 3-Methyl-2-oxobutanoic acid => 2-Dehydropantoate. 5,10-Methylenetetrahydrofolate + 3-Methyl-2-oxobutanoic acid + H2O <=> Tetrahydrofolate + 2-Dehydropantoate (R01226, EC 2.1.2.11). Catalysed by 3-methyl-2-oxobutanoate hydroxymethyltransferase: panB (C7W88_13550).
3. 2-Dehydropantoate => (R)-Pantoate. (R)-Pantoate + NADP+ <=> 2-Dehydropantoate + NADPH + H+ (R02472, EC 1.1.1.169). Catalysed by 2-dehydropantoate 2-reductase: C7W88_11100.
4. New starting compound: L-Aspartate => beta-Alanine. Reaction R00489.
5. (R)-Pantoate + beta-Alanine => Pantothenate. ATP + (R)-Pantoate + beta-Alanine <=> AMP + Diphosphate + Pantothenate (R02473, EC 6.3.2.1). Catalysed by pantoate--beta-alanine ligase: C7W88_06205.

Pyridoxal phosphate biosynthesis, erythrose-4P => pyridoxal-P (module M00124, partly present)
1. D-Erythrose 4-phosphate <=> 4-Phospho-D-erythronate. Reaction R01825.
2. 4-Phospho-D-erythronate <=> 2-Oxo-3-hydroxy-4-phosphobutanoate. Reaction R04210.
3. 2-Oxo-3-hydroxy-4-phosphobutanoate <=> O-Phospho-4-hydroxy-L-threonine. Reaction R05085.
4. O-Phospho-4-hydroxy-L-threonine => 2-Amino-3-oxo-4-phosphonooxybutyrate. O-Phospho-4-hydroxy-L-threonine + NAD+ <=> 2-Amino-3-oxo-4-phosphonooxybutyrate + NADH + H+ (R05681, EC 1.1.1.262). Catalysed by 4-hydroxythreonine-4-phosphate dehydrogenase: C7W88_02135.
5. 2-Amino-3-oxo-4-phosphonooxybutyrate => 3-Amino-2-oxopropyl phosphate. 2-Amino-3-oxo-4-phosphonooxybutyrate <=> 3-Amino-2-oxopropyl phosphate + CO2 (R07406, EC 1.1.1.262). Catalysed by 4-hydroxythreonine-4-phosphate dehydrogenase: C7W88_02135.
6. 3-Amino-2-oxopropyl phosphate => Pyridoxine phosphate. 3-Amino-2-oxopropyl phosphate + 1-Deoxy-D-xylulose 5-phosphate <=> Pyridoxine phosphate + Orthophosphate + 2 H2O (R05838, EC 2.6.99.2). Catalysed by pyridoxine 5-phosphate synthase: C7W88_01535.
7. Pyridoxine phosphate => Pyridoxal phosphate. Pyridoxine phosphate + Oxygen <=> Hydrogen peroxide + Pyridoxal phosphate (R00278, EC 1.4.3.5). Catalysed by pyridoxamine 5'-phosphate oxidase: pdxH (C7W88_05905), C7W88_14755.

Molybdenum cofactor biosynthesis, GTP => molybdenum cofactor (module M00880, partly present)
1. GTP => (8S)-3',8-Cyclo-7,8-dihydroguanosine 5'-triphosphate. GTP + S-Adenosyl-L-methionine + Reduced acceptor <=> (8S)-3',8-Cyclo-7,8-dihydroguanosine 5'-triphosphate + 5'-Deoxyadenosine + L-Methionine + Acceptor (R09394, EC 4.1.99.22). Catalysed by GTP 3',8-cyclase: C7W88_01470.
2. (8S)-3',8-Cyclo-7,8-dihydroguanosine 5'-triphosphate => Precursor Z. (8S)-3',8-Cyclo-7,8-dihydroguanosine 5'-triphosphate + H2O <=> Precursor Z + Diphosphate (R11372, EC 4.6.1.17). Catalysed by cyclic pyranopterin monophosphate synthase: moaC (C7W88_13440).
3. Precursor Z => Molybdopterin. Precursor Z + 2 Thiocarboxy-[sulfur-carrier protein] <=> Molybdopterin + 2 Sulfur-carrier protein (R09395, EC 2.8.1.12). Catalysed by molybdopterin synthase catalytic subunit: C7W88_01460.
4. Molybdopterin => Adenylated molybdopterin. Reaction R09726.
5. Adenylated molybdopterin => Molybdoenzyme molybdenum cofactor. Adenylated molybdopterin + Molybdate <=> Molybdoenzyme molybdenum cofactor + AMP + H2O (R09735, EC 2.10.1.1). Catalysed by molybdopterin molybdotransferase: C7W88_13445.

Pyrimidine ribonucleotide biosynthesis, UMP => UDP/UTP,CDP/CTP (module M00052, partly present)
1. UMP <=> UDP. ATP + UMP <=> ADP + UDP (R00158, EC 2.7.4.22). Catalysed by uridylate kinase: C7W88_10305.
2. UDP <=> UTP. ATP + UDP <=> ADP + UTP (R00156, EC 2.7.4.6). Catalysed by nucleoside-diphosphate kinase: C7W88_01625.
3. UTP => CTP. Reaction R00571 or R00573.
4. CTP <=> CDP. ATP + CDP <=> ADP + CTP (R00570, EC 2.7.4.6). Catalysed by nucleoside-diphosphate kinase: C7W88_01625.

C1-unit interconversion, prokaryotes (module M00140, partly present)
1. Tetrahydrofolate => 5,10-Methylenetetrahydrofolate. 5,10-Methylenetetrahydrofolate + Glycine + H2O <=> Tetrahydrofolate + L-Serine (R00945, EC 2.1.2.1). Catalysed by glycine hydroxymethyltransferase: glyA (C7W88_14170).
2. 5,10-Methylenetetrahydrofolate <=> 5,10-Methenyltetrahydrofolate. 5,10-Methylenetetrahydrofolate + NADP+ <=> 5,10-Methenyltetrahydrofolate + NADPH (R01220, EC 1.5.1.5). Catalysed by methylenetetrahydrofolate dehydrogenase (NADP+) / methenyltetrahydrofolate cyclohydrolase: C7W88_04300, C7W88_21070.
3. 5,10-Methenyltetrahydrofolate <=> 10-Formyltetrahydrofolate. 5,10-Methenyltetrahydrofolate + H2O <=> 10-Formyltetrahydrofolate + H+ (R01655, EC 3.5.4.9). Catalysed by methylenetetrahydrofolate dehydrogenase (NADP+) / methenyltetrahydrofolate cyclohydrolase: C7W88_04300, C7W88_21070.
4. 10-Formyltetrahydrofolate => Tetrahydrofolate. Reaction R00943.

Further reactions
1,4-Dihydroxy-2-naphthoyl-CoA => 1,4-Dihydroxy-2-naphthoate. 1,4-Dihydroxy-2-naphthoyl-CoA + H2O <=> 1,4-Dihydroxy-2-naphthoate + CoA (R07262, EC 3.1.2.28). Catalysed by 1,4-dihydroxy-2-naphthoyl-CoA hydrolase: C7W88_14715.
Hydrogenobyrinate a,c diamide => Cob(II)yrinate a,c diamide. Hydrogenobyrinate a,c diamide + Cobalt ion + ATP + H2O <=> Cob(II)yrinate a,c diamide + Orthophosphate + ADP + H+ (R05227, EC 6.6.1.2). Catalysed by cobaltochelatase CobS: cobS (C7W88_07540); cobaltochelatase CobT: cobT (C7W88_14965).
4-Hydroxybenzoate + all-trans-Polyprenyl diphosphate => 4-Hydroxy-3-polyprenylbenzoate. all-trans-Polyprenyl diphosphate + 4-Hydroxybenzoate <=> 4-Hydroxy-3-polyprenylbenzoate + Diphosphate (R05000, EC 2.5.1.39). Catalysed by 4-hydroxybenzoate polyprenyltransferase: C7W88_01345.
2-Polyprenyl-6-hydroxyphenol => 2-Polyprenyl-6-methoxyphenol. 2-Polyprenyl-6-hydroxyphenol + S-Adenosyl-L-methionine <=> 2-Polyprenyl-6-methoxyphenol + S-Adenosyl-L-homocysteine (R08769, EC 2.1.1.222). Catalysed by 2-polyprenyl-6-hydroxyphenyl methylase / 3-demethylubiquinone-9 3-methyltransferase: C7W88_06125.
5-Methoxy-2-methyl-3-(all-trans-polyprenyl)benzene-1,4-diol => 3-Demethylubiquinol. 5-Methoxy-2-methyl-3-(all-trans-polyprenyl)benzene-1,4-diol + Reduced acceptor + Oxygen <=> 3-Demethylubiquinol + Acceptor + H2O (R12067, EC 1.14.99.60). Catalysed by 3-demethoxyubiquinol 3-hydroxylase: C7W88_05880.
3-Demethylubiquinol => Ubiquinol. S-Adenosyl-L-methionine + 3-Demethylubiquinol <=> S-Adenosyl-L-homocysteine + Ubiquinol (R12657, EC 2.1.1.64). Catalysed by 2-polyprenyl-6-hydroxyphenyl methylase / 3-demethylubiquinone-9 3-methyltransferase: C7W88_06125.
Coproporphyrin III => Fe-coproporphyrin III. Fe-coproporphyrin III + 2 H+ <=> Coproporphyrin III + Fe2+ (R11329, EC 4.99.1.9). Catalysed by protoporphyrin/coproporphyrin ferrochelatase: C7W88_06520.
Quinolinate => Nicotinate D-ribonucleotide. Nicotinate D-ribonucleotide + Diphosphate + CO2 <=> Quinolinate + 5-Phospho-alpha-D-ribose 1-diphosphate (R03348, EC 2.4.2.19). Catalysed by nicotinate-nucleotide pyrophosphorylase (carboxylating): nadC (C7W88_04965).
D-Fructose 6-phosphate => D-Mannose 6-phosphate. D-Mannose 6-phosphate <=> D-Fructose 6-phosphate (R00772, EC 5.3.1.8). Catalysed by mannose-6-phosphate isomerase: C7W88_03380.
Glycine => 5-Aminolevulinate. Succinyl-CoA + Glycine <=> 5-Aminolevulinate + CoA + CO2 (R00830, EC 2.3.1.37). Catalysed by 5-aminolevulinate synthase: hemA (C7W88_00620), hemA (C7W88_11790).
6-(Hydroxymethyl)-7,8-dihydropterin => Dihydropteroate. 6-(Hydroxymethyl)-7,8-dihydropterin + 4-Aminobenzoate <=> Dihydropteroate + H2O (R03066, EC 2.5.1.15). Catalysed by dihydropteroate synthase: folP (C7W88_12040).
6-Hydroxymethyl-7,8-dihydropterin diphosphate => Dihydropteroate. 6-Hydroxymethyl-7,8-dihydropterin diphosphate + 4-Aminobenzoate <=> Diphosphate + Dihydropteroate (R03067, EC 2.5.1.15). Catalysed by dihydropteroate synthase: folP.
Dihydropteroate => Dihydrofolate. ATP + Dihydropteroate + L-Glutamate <=> ADP + Orthophosphate + Dihydrofolate (R02237, EC 6.3.2.12, 6.3.2.17). Catalysed by dihydrofolate synthase / folylpolyglutamate synthase: C7W88_09085.
Dihydrofolate <=> Tetrahydrofolate. Tetrahydrofolate + NAD+ <=> Dihydrofolate + NADH + H+ (R00936, EC 1.5.1.3). Catalysed by dihydrofolate reductase: C7W88_04070.
Dihydrofolate <=> Tetrahydrofolate. Tetrahydrofolate + NADP+ <=> Dihydrofolate + NADPH + H+ (R00939, EC 1.5.1.3). Catalysed by dihydrofolate reductase: C7W88_04070.
D-Glucose 1-phosphate => UDP-glucose. UTP + D-Glucose 1-phosphate <=> Diphosphate + UDP-glucose (R00289, EC 2.7.7.9). Catalysed by UTP--glucose-1-phosphate uridylyltransferase: galU (C7W88_17340).
UDP-glucose => UDP-glucuronate. UDP-glucose + H2O + 2 NAD+ <=> UDP-glucuronate + 2 NADH + 2 H+ (R00286, EC 1.1.1.22). Catalysed by UDPglucose 6-dehydrogenase: C7W88_04035.
beta-D-Glucuronoside => D-Glucuronate. H2O + beta-D-Glucuronoside <=> D-Glucuronate + Alcohol (R01478, EC 3.2.1.31). Catalysed by beta-glucuronidase: C7W88_19570.
Iminoaspartate => Quinolinate. Quinolinate + 2 H2O + Orthophosphate <=> Iminoaspartate + Glycerone phosphate (R04292, EC 2.5.1.72). Catalysed by quinolinate synthase: C7W88_05690.
3-Aminopropanal => beta-Alanine. 3-Aminopropanal + NAD+ + H2O <=> beta-Alanine + NADH + H+ (R00904, EC 1.2.1.3). Catalysed by aldehyde dehydrogenase (NAD+): C7W88_02945, C7W88_09635, C7W88_15340, C7W88_20095.
8-Amino-7-(carboxyamino)nonanoate => Dethiobiotin. 8-Amino-7-(carboxyamino)nonanoate + ATP <=> Dethiobiotin + ADP + Orthophosphate (R12934, EC 6.3.3.3). Catalysed by dethiobiotin synthetase: C7W88_06930.
7,8-Dihydroneopterin 3'-triphosphate => 7,8-Dihydroneopterin. 7,8-Dihydroneopterin 3'-triphosphate + 3 H2O <=> 7,8-Dihydroneopterin + 3 Orthophosphate (R04620, EC 3.1.3.1). Catalysed by alkaline phosphatase D: C7W88_21725.
Phylloquinone => Phylloquinol. Phylloquinone + NADH + H+ <=> Phylloquinol + NAD+ (R03816, EC 1.6.5.2). Catalysed by NAD(P)H dehydrogenase (quinone): C7W88_02250.
Heme => Heme O. Heme + H2O + trans,trans-Farnesyl diphosphate <=> Heme O + Diphosphate (R07411, EC 2.5.1.141). Catalysed by heme o synthase: C7W88_01515.
Heme O => Heme A. Heme O + H2O + 2 Acceptor <=> Heme A + 2 Reduced acceptor (R07412, EC 1.17.99.9). Catalysed by heme a synthase: C7W88_04240.
GTP => 7,8-Dihydroneopterin 3'-triphosphate. GTP + H2O <=> 7,8-Dihydroneopterin 3'-triphosphate + Formate (R00424, EC 3.5.4.16). Catalysed by GTP cyclohydrolase IA: folE (C7W88_08715), folE (C7W88_12570), folE (C7W88_20375).
4-Methyl-5-(2-phosphooxyethyl)thiazole + 4-Amino-5-hydroxymethyl-2-methylpyrimidine diphosphate => Thiamin monophosphate. 4-Amino-5-hydroxymethyl-2-methylpyrimidine diphosphate + 4-Methyl-5-(2-phosphooxyethyl)thiazole <=> Diphosphate + Thiamin monophosphate (R03223, EC 2.5.1.3). Catalysed by thiamine-phosphate pyrophosphorylase: C7W88_06905, C7W88_13185.
Menaquinone => Menaquinol. Menaquinone + H+ + NADH <=> Menaquinol + NAD+ (R02964, EC 1.6.5.2). Catalysed by NAD(P)H dehydrogenase (quinone): C7W88_02250.
NAD+ => NADP+. ATP + NAD+ <=> ADP + NADP+ (R00104, EC 2.7.1.23). Catalysed by NAD+ kinase: C7W88_12695.
Dihydrofolate <=> Folate. Dihydrofolate + NAD+ <=> Folate + NADH + H+ (R02235, EC 1.5.1.3). Catalysed by dihydrofolate reductase: C7W88_04070.
Folate => Tetrahydrofolate. Tetrahydrofolate + 2 NAD+ <=> Folate + 2 NADH + 2 H+ (R00937, EC 1.5.1.3). Catalysed by dihydrofolate reductase: C7W88_04070.
Tetrahydrofolate <=> THF-L-glutamate. ATP + Tetrahydrofolate + L-Glutamate <=> ADP + Orthophosphate + THF-L-glutamate (R00942, EC 6.3.2.17). Catalysed by dihydrofolate synthase / folylpolyglutamate synthase: C7W88_09085.
Folate => Tetrahydrofolate. Tetrahydrofolate + 2 NADP+ <=> Folate + 2 NADPH + 2 H+ (R00940, EC 1.5.1.3). Catalysed by dihydrofolate reductase: C7W88_04070.
Dihydrofolate <=> Folate. Dihydrofolate + NADP+ <=> Folate + NADPH + H+ (R02236, EC 1.5.1.3). Catalysed by dihydrofolate reductase: C7W88_04070.
4-Amino-5-hydroxymethyl-2-methylpyrimidine => 4-Amino-2-methyl-5-(phosphooxymethyl)pyrimidine. ATP + 4-Amino-5-hydroxymethyl-2-methylpyrimidine <=> ADP + 4-Amino-2-methyl-5-(phosphooxymethyl)pyrimidine (R03471, EC 2.7.1.49). Catalysed by hydroxymethylpyrimidine/phosphomethylpyrimidine kinase: thiD.
Enzyme N6-(dihydrolipoyl)lysine <=> Enzyme N6-(lipoyl)lysine. Enzyme N6-(dihydrolipoyl)lysine + NAD+ <=> Enzyme N6-(lipoyl)lysine + NADH + H+ (R07618, EC 1.8.1.4). Catalysed by dihydrolipoyl dehydrogenase: lpdA (C7W88_10055), lpdA (C7W88_13285).
L-Methionine => S-Adenosyl-L-methionine. Orthophosphate + Diphosphate + S-Adenosyl-L-methionine <=> ATP + L-Methionine + H2O (R00177, EC 2.5.1.6). Catalysed by S-adenosylmethionine synthetase: C7W88_06730.
3-(4-Hydroxyphenyl)pyruvate => Homogentisate. 3-(4-Hydroxyphenyl)pyruvate + Oxygen <=> Homogentisate + CO2 (R02521, EC 1.13.11.27). Catalysed by 4-hydroxyphenylpyruvate dioxygenase: hppD (C7W88_15610).
L-Cysteine => [Enzyme]-S-sulfanylcysteine. [Enzyme]-cysteine + L-Cysteine <=> [Enzyme]-S-sulfanylcysteine + L-Alanine (R07460, EC 2.8.1.7). Catalysed by cysteine desulfurase: C7W88_02165.
7,8-Dihydrobiopterin => Tetrahydrobiopterin. Tetrahydrobiopterin + NADP+ <=> 7,8-Dihydrobiopterin + NADPH + H+ (R11765, EC 1.5.1.3). Catalysed by dihydrofolate reductase: C7W88_04070.
THF-polyglutamate <=> THF-polyglutamate. ATP + THF-polyglutamate(n) + L-Glutamate <=> ADP + Orthophosphate + THF-polyglutamate(n+1) (R04241, EC 6.3.2.17). Catalysed by dihydrofolate synthase / folylpolyglutamate synthase: C7W88_09085.

Modules complete in this genome
Adenine ribonucleotide biosynthesis, IMP => ADP,ATP (M00049)
Glutathione biosynthesis, glutamate => glutathione (M00118)
Coenzyme A biosynthesis, pantothenate => CoA (M00120)
Biotin biosynthesis, pimeloyl-ACP/CoA => biotin (M00123)
Lipoic acid biosynthesis, plants and bacteria, octanoyl-ACP => dihydrolipoyl-E2/H (M00881)
